Pathway: Amino sugar and nucleotide sugar metabolism - Staphylococcus aureus subsp. aureus MW2 (CA-MRSA)
KEGG pathway sam00520
Organism: Staphylococcus aureus subsp. aureus MW2 (CA-MRSA) (Prokaryotes > Bacteria > Bacilli > Staphylococcus)
Genes are placed on KEGG's reference pathway by orthology. The organism may not use every step.
Class: Metabolism > Carbohydrate metabolism

UDP-MurNAc biosynthesis, Fru-6P => UDP-MurNAc (module M00995, complete in this genome):
Step 1: D-Fructose 6-phosphate => D-Glucosamine 6-phosphate. L-Glutamine + D-Fructose 6-phosphate <=> L-Glutamate + D-Glucosamine 6-phosphate (R00768, EC 2.6.1.16). Catalysed by glutamine---fructose-6-phosphate transaminase (isomerizing): glmS (MW2080).
Step 2: D-Glucosamine 6-phosphate <=> alpha-D-Glucosamine 1-phosphate. alpha-D-Glucosamine 1-phosphate <=> D-Glucosamine 6-phosphate (R02060, EC 5.4.2.10). Catalysed by phosphoglucosamine mutase: glmM (MW2088).
Step 3: alpha-D-Glucosamine 1-phosphate => N-Acetyl-alpha-D-glucosamine 1-phosphate. Acetyl-CoA + alpha-D-Glucosamine 1-phosphate <=> CoA + N-Acetyl-alpha-D-glucosamine 1-phosphate (R05332, EC 2.3.1.157). Catalysed by bifunctional UDP-N-acetylglucosamine pyrophosphorylase / glucosamine-1-phosphate N-acetyltransferase: gcaD (MW0454).
Step 4: N-Acetyl-alpha-D-glucosamine 1-phosphate => UDP-N-acetyl-alpha-D-glucosamine. UTP + N-Acetyl-alpha-D-glucosamine 1-phosphate <=> Diphosphate + UDP-N-acetyl-alpha-D-glucosamine (R00416, EC 2.7.7.23). Catalysed by bifunctional UDP-N-acetylglucosamine pyrophosphorylase / glucosamine-1-phosphate N-acetyltransferase: gcaD.
Step 5: UDP-N-acetyl-alpha-D-glucosamine => UDP-N-acetyl-3-(1-carboxyvinyl)-D-glucosamine. Phosphoenolpyruvate + UDP-N-acetyl-alpha-D-glucosamine <=> UDP-N-acetyl-3-(1-carboxyvinyl)-D-glucosamine + Orthophosphate (R00660, EC 2.5.1.7). Catalysed by UDP-N-acetylglucosamine 1-carboxyvinyltransferase: murA (MW2024), murZ (MW2048).
Step 6: UDP-N-acetyl-3-(1-carboxyvinyl)-D-glucosamine => UDP-N-acetylmuramate. UDP-N-acetylmuramate + NAD+ <=> UDP-N-acetyl-3-(1-carboxyvinyl)-D-glucosamine + NADH + H+ (R03191, EC 1.3.1.98). Catalysed by UDP-N-acetylmuramate dehydrogenase: ORFID:MW0700 (MW0700). Alternatively: UDP-N-acetylmuramate + NADP+ <=> UDP-N-acetyl-3-(1-carboxyvinyl)-D-glucosamine + NADPH + H+ (R03192, EC 1.3.1.98). Catalysed by UDP-N-acetylmuramate dehydrogenase: ORFID:MW0700.

UDP-Glc biosynthesis, Glc => UDP-Glc (module M00549, complete in this genome):
Step 1: alpha-D-Glucose => alpha-D-Glucose 6-phosphate. ATP + alpha-D-Glucose <=> ADP + alpha-D-Glucose 6-phosphate (R01786, EC 2.7.1.2). Catalysed by glucokinase: glcK (MW1499).
Step 2: alpha-D-Glucose 6-phosphate <=> D-Glucose 1-phosphate. D-Glucose 1-phosphate <=> alpha-D-Glucose 6-phosphate (R00959, EC 5.4.2.2). Catalysed by phosphoglucomutase: ORFID:MW2411 (MW2411).
Step 3: D-Glucose 1-phosphate <=> UDP-glucose. UTP + D-Glucose 1-phosphate <=> Diphosphate + UDP-glucose (R00289, EC 2.7.7.9). Catalysed by UTP--glucose-1-phosphate uridylyltransferase: gtaB (MW2419).

Further reactions:
- D-Fructose 6-phosphate <=> D-Mannose 6-phosphate. D-Mannose 6-phosphate <=> D-Fructose 6-phosphate (R00772, EC 5.3.1.8). Catalysed by mannose-6-phosphate isomerase: ORFID:MW2067 (MW2067), pmi (MW2563).
- UDP-glucose <=> UDP-alpha-D-galactose (R00291, EC 5.1.3.2). Catalysed by UDP-glucose 4-epimerase: ORFID:MW0102 (MW0102).
- D-Glucosamine 6-phosphate => D-Fructose 6-phosphate. D-Glucosamine 6-phosphate + H2O <=> D-Fructose 6-phosphate + Ammonia (R00765, EC 3.5.99.6). Catalysed by glucosamine-6-phosphate deaminase: nagB (MW0524).
- UDP-N-acetyl-alpha-D-glucosamine <=> UDP-N-acetyl-D-mannosamine (R00420, EC 5.1.3.14). Catalysed by UDP-N-acetylglucosamine 2-epimerase (non-hydrolysing): cap8P (MW0139), mnaA (MW2035).
- N-Acetyl-D-mannosamine 6-phosphate <=> N-Acetyl-D-glucosamine 6-phosphate. N-Acetyl-D-glucosamine 6-phosphate <=> N-Acetyl-D-mannosamine 6-phosphate (R02087, EC 5.1.3.9). Catalysed by N-acylglucosamine-6-phosphate 2-epimerase: MW0295.
- N-Acetyl-D-glucosamine 6-phosphate => D-Glucosamine 6-phosphate. N-Acetyl-D-glucosamine 6-phosphate + H2O <=> D-Glucosamine 6-phosphate + Acetate (R02059, EC 3.5.1.25). Catalysed by N-acetylglucosamine-6-phosphate deacetylase: nagA (MW0663).
- N-Acetyl-D-glucosamine => N-Acetyl-D-glucosamine 6-phosphate. Protein N(pi)-phospho-L-histidine + N-Acetyl-D-glucosamine <=> Protein histidine + N-Acetyl-D-glucosamine 6-phosphate (R05199, EC 2.7.1.193). Catalysed by sugar PTS system EIIA component: MW1312; N-acetylglucosamine PTS system EIICBA or EIICB component: ptaA (MW1668).
- D-Glucosamine => D-Glucosamine 6-phosphate. Protein N(pi)-phospho-L-histidine + D-Glucosamine <=> Protein histidine + D-Glucosamine 6-phosphate (R02631, EC 2.7.1.-). Catalysed by D-glucosamine PTS system EIICBA component: glcA (MW0163), ptsG (MW2459).
- N-Acetylmuramic acid 6-phosphate <=> N-Acetyl-D-glucosamine 6-phosphate. (R)-Lactate + N-Acetyl-D-glucosamine 6-phosphate <=> N-Acetylmuramic acid 6-phosphate + H2O (R08555, EC 4.2.1.126). Catalysed by N-acetylmuramic acid 6-phosphate etherase: MW0165.
- N-Acetylmuramate => N-Acetylmuramic acid 6-phosphate. N-Acetylmuramate + Protein N(pi)-phospho-L-histidine <=> N-Acetylmuramic acid 6-phosphate + Protein histidine (R08559, EC 2.7.1.192). Catalysed by sugar PTS system EIIA component: MW1312.
- alpha-D-Glucose 6-phosphate <=> beta-D-Fructose 6-phosphate (R02740, EC 5.3.1.9). Catalysed by glucose-6-phosphate isomerase: pgi (MW0844).
- alpha-D-Glucose 6-phosphate <=> D-Fructose 6-phosphate (R13199, EC 5.3.1.9). Catalysed by glucose-6-phosphate isomerase: pgi.
- D-Fructose => D-Fructose 6-phosphate. ATP + D-Fructose <=> ADP + D-Fructose 6-phosphate (R00760, EC 2.7.1.4). Catalysed by fructokinase: ORFID:MW1964 (MW1964).
- D-Glucose => alpha-D-Glucose 6-phosphate. Protein N(pi)-phospho-L-histidine + D-Glucose <=> Protein histidine + alpha-D-Glucose 6-phosphate (R02738, EC 2.7.1.199). Catalysed by sugar PTS system EIIA component: MW1312; maltose/glucose PTS system EIICB component: ORFID:MW0218 (MW0218); glucose PTS system EIICBA or EIICB component: glcA, ptsG.

Compounds on the reference map, across all species:
UDP-glucose; D-Glucose; UDP-N-acetyl-alpha-D-glucosamine; UDP-alpha-D-galactose; D-Fructose 6-phosphate; D-Fructose; GDP-mannose; D-Glucose 1-phosphate; CMP-N-acetylneuraminate; N-Acetyl-D-glucosamine; D-Mannose; UDP-glucuronate; D-Xylose; UDP-D-xylose; D-Glucuronate; UDP-N-acetyl-D-galactosamine; D-Arabinose; L-Arabinose; alpha-D-Glucose; N-Acetylneuraminate; D-Mannose 6-phosphate; GDP-L-fucose; D-Glucosamine; D-Galacturonate; D-Glucosamine 6-phosphate; N-Acetyl-D-glucosamine 6-phosphate; GDP-glucose; alpha-D-Galactose 1-phosphate; Chitin; ADP-glucose; CDP-glucose; UDP-D-galacturonate; D-Mannose 1-phosphate; N-Acetyl-D-mannosamine; alpha-D-Glucose 6-phosphate; Pectin; Chitosan; UDP-L-arabinose; GDP-D-mannuronate; alpha-D-Galactose; Ferricytochrome b5; Ferrocytochrome b5; L-Fucose; UDP-N-acetylmuramate; N-Acetyl-D-galactosamine; UDP-N-acetyl-D-mannosamine; CDP-4-dehydro-6-deoxy-D-glucose; GDP-4-dehydro-6-deoxy-D-mannose; UDP-apiose; Chitobiose; CDP-abequose; UDP-L-rhamnose; GDP-L-galactose; 1,4-beta-D-Xylan; Arabinan; N-Acetylmuramate; GDP-6-deoxy-D-talose; L-Fucose 1-phosphate; GDP-6-deoxy-D-mannose; N-Glycoloyl-neuraminate; CDP-3,6-dideoxy-D-glucose; CDP-3,6-dideoxy-D-mannose; CMP-N-glycoloylneuraminate; UDP-alpha-D-galactofuranose; beta-L-Arabinose 1-phosphate; 1-Phospho-alpha-D-galacturonate; UDP-4-dehydro-6-deoxy-D-glucose; N-Acetyl-D-mannosamine 6-phosphate; CDP-4-dehydro-3,6-dideoxy-D-glucose; N-Acetyl-alpha-D-glucosamine 1-phosphate; UDP-N-acetyl-2-amino-2-deoxy-D-glucuronate; UDP-2-acetamido-4-dehydro-2,6-dideoxyglucose; UDP-2-acetamido-4-amino-2,4,6-trideoxy-alpha-D-glucose; UDP-N-acetyl-3-(1-carboxyvinyl)-D-glucosamine; D-Glucuronate 1-phosphate; D-Glucosaminide; alpha-D-Glucosamine 1-phosphate; UDP-N-acetyl-D-mannosaminouronate; N-Acetylneuraminate 9-phosphate; D-Galactosamine 6-phosphate; UDP-6-sulfoquinovose; UDP-N-acetyl-D-galactosaminuronic acid; GDP-L-gulose; UDP-L-Ara4N; UDP-L-Ara4FN; UDP-L-Ara4O; Undecaprenyl phosphate alpha-L-Ara4FN; Undecaprenyl phosphate alpha-L-Ara4N; alpha-D-Arabinopyranose 1-phosphate; N-Acetylmuramic acid 6-phosphate; GDP-D-arabinopyranose; CDP-4-dehydro-3,6-dideoxy-D-glucose epimer; CDP-ascarylose; UDP-4-keto-rhamnose; N-Acetyl-alpha-D-galactosamine 1-phosphate; UDP-L-arabinofuranose; UDP-2,3-diacetamido-2,3-dideoxy-alpha-D-glucuronate; UDP-2,3-diacetamido-2,3-dideoxy-alpha-D-mannuronate; 1,6-Anhydro-N-acetyl-beta-muramate; UDP-2-acetamido-2,6-dideoxy-beta-L-arabino-hexos-4-ulose; UDP-4-amino-4,6-dideoxy-N-acetyl-beta-L-altrosamine; UDP-2,4-bis(acetamido)-2,4,6-trideoxy-beta-L-altropyranose; 2,4-Bis(acetamido)-2,4,6-trideoxy-beta-L-altropyranose; Pseudaminic acid; CMP-pseudaminic acid; UDP-N,N'-diacetylbacillosamine; UDP-2-acetamido-3-amino-2,3-dideoxy-alpha-D-glucuronate; UDP-2-acetamido-2-deoxy-alpha-D-ribo-hex-3-uluronate; N,N'-Diacetyllegionaminate; CMP-N,N'-diacetyllegionaminate; 2,4-Diacetamido-2,4,6-trideoxy-D-mannopyranose; GDP-4-amino-4,6-dideoxy-alpha-D-mannose; GDP-4-acetamido-4,6-dideoxy-alpha-D-mannose; 3-Deoxy-D-glycero-D-galacto-non-2-ulopyranosonate; N-Acetylmuramic acid alpha-1-phosphate; 3-Deoxy-D-glycero-D-galacto-non-2-ulopyranosonate 9-phosphate; CMP-3-deoxy-D-glycero-D-galacto-non-2-ulopyranosonate; alpha-D-Galactosamine 1-phosphate

Modules complete in this genome:
- UDP-Glc biosynthesis, Glc => UDP-Glc (M00549)
- UDP-GlcNAc biosynthesis, prokaryotes, Fru-6P => UDP-GlcNAc (M00909)
- UDP-MurNAc biosynthesis, Fru-6P => UDP-MurNAc (M00995)

Related pathways:
- Glycolysis / Gluconeogenesis; Pentose and glucuronate interconversions; Fructose and mannose metabolism; Galactose metabolism; Ascorbate and aldarate metabolism; Starch and sucrose metabolism; Peptidoglycan biosynthesis
